One subsystem of 100134.0 (lanl/friendlyNets), a genome-scale metabolic model of Anaerocolumna xylanovorans: 5 reactions and 5 genes.
The model file names no subsystems; reactions are grouped by the subsystem or pathway that their identifiers have in BiGG, VMH, KEGG or MetaCyc, so a group may be only a fragment of its pathway.

reaction | equation | compartment | EC | gene rule | PMID
methanol:NAD+ oxidoreductase | Methanol + NAD => NADH + Formaldehyde + H+ | cytosol | 1.1.1.244 | - | -
S-(hydroxymethyl)glutathione synthase | Formaldehyde + GSH <=> S-(Hydroxymethyl)glutathione | cytosol | 4.4.1.22 | - | -
ATP:D-fructose-6-phosphate 1-phosphotransferase | D-fructose-6-phosphate + ATP => D-fructose-1,6-bisphosphate + ADP + H+ | cytosol | 2.7.1.11 | SHO48845.1 | -
D-Fructose-1,6-bisphosphate 1-phosphohydrolase | H2O + D-fructose-1,6-bisphosphate => Phosphate + D-fructose-6-phosphate | cytosol | 3.1.3.11 | SHO43845.1 | -
D-fructose-1,6-bisphosphate D-glyceraldehyde-3-phosphate-lyase (glycerone-phosphate-forming) | D-fructose-1,6-bisphosphate <=> Glycerone-phosphate + Glyceraldehyde3-phosphate | cytosol | 4.1.2.13 | SHO48469.1 or SHO47524.1 or SHO53551.1 | -

Genes: SHO48845.1, SHO43845.1, SHO48469.1, SHO47524.1, SHO53551.1

Subsystem: Methane metabolism